EMBL GEMs Butyricimonas synergistica DSM 23225: genome-scale metabolic model of Butyricimonas synergistica DSM 23225
Built automatically with CarveMe from the RefSeq genome (Machado et al. 2018, PMID 30192979).

The model has 1319 reactions, 996 metabolites and 521 genes. Metabolites by compartment: cytosol 700, periplasm 169, extracellular space 127.
The model file names no subsystems; reactions are grouped by the subsystem or pathway that their identifiers have in BiGG, VMH, KEGG or MetaCyc, so a group may be only a fragment of its pathway.

Subsystems (reactions, genes):
- Exchange and demand reactions: 124, 0
- Cell Envelope Biosynthesis: 120, 35
- Transport, Inner Membrane: 109, 28
- Glycerophospholipid metabolism: 102, 8
- Cofactor and Prosthetic Group Biosynthesis: 91, 63
- Nucleotide Salvage Pathway: 83, 37
- Transport, Outer Membrane Porin: 58, 2
- Transport: 57, 37
- Lipopolysaccharide Biosynthesis / Recycling: 49, 26
- Alternate Carbon Metabolism: 45, 39
- Membrane Lipid Metabolism: 39, 14
- Transport, extracellular: 32, 15
- Transport, Outer Membrane: 20, 6
- Purine and Pyrimidine Biosynthesis: 20, 22
- Arginine and proline metabolism: 19, 13
- Inorganic Ion Transport and Metabolism: 19, 21
- Glycolysis / Gluconeogenesis: 16, 23
- Murein Recycling: 15, 14
- Histidine metabolism: 15, 16
- Tyrosine, Tryptophan, and Phenylalanine Metabolism: 15, 15
- Folate Metabolism: 14, 10
- Murein Biosynthesis: 13, 7
- Methionine Metabolism: 12, 7
- Threonine and Lysine Metabolism: 12, 9
- Oxidative Phosphorylation: 12, 16
- Reactions with no subsystem: 11, 9
- Pentose phosphate pathway: 10, 8
- Glycine and Serine Metabolism: 9, 11
- Membrane Metabolism: 9, 0
- Cysteine Metabolism: 8, 11
- Alanine and Aspartate Metabolism: 8, 9
- Energy Metabolism: 7, 9
- 4 hydroxyphenylacetate catabolism: 6, 2
- Pyruvate metabolism: 6, 8
- Glutamate metabolism: 6, 9
- Lipids: 5, 4
- Vitamins and Cofactor Biosynthesis: 5, 3
- Amino Acid Metabolism: 5, 4
- Lysine biosynthesis: 4, 3
- Nucleotide Metabolism: 4, 4
- Nitrogen metabolism: 4, 3
- Aromatic Compound degradation: 4, 1
- Fatty acid synthesis: 4, 2
- Central Metabolism: 4, 6
- Valine, leucine, and isoleucine metabolism: 4, 2
- NAD Metabolism: 4, 3
- Fatty Acid Degradation: 3, 3
- Butanoate metabolism: 3, 1
- Polyprenyl Metabolism: 3, 1
- Fatty acid activation: 3, 1
- Citric Acid Cycle: 3, 6
- Glycine, serine, alanine, and threonine metabolism: 3, 3
- Methylglyoxal Metabolism: 3, 4
- Amino acids and related molecules: 3, 3
- Mannan Metabolism: 3, 1
- Coenzymes and prosthetic groups: 2, 1
- Carbohydrates and related molecules: 2, 1
- Membrane bioenergetics: 2, 1
- Pyrimidine metabolism: 2, 2
- Folate biosynthesis: 2, 2
- Riboflavin metabolism: 2, 2
- Fatty Acid Metabolism: 2, 0
- Nitrite metabolism: 2, 2
- Anaplerotic Reactions: 2, 2
- Biomass and maintenance functions: 2, 3
- TCA cycle: 2, 1
- Ubiquinone and other terpenoid-quinone biosynthesis: 1, 1
- Benzoate degradation: 1, 1
- Tyrosine metabolism: 1, 0
- Aminosugars metabolism: 1, 0
- Nucleotides: 1, 1
- IMP Biosynthesis: 1, 1
- Purine metabolism: 1, 0
- Phenylacetyl-CoA pathway: 1, 0
- Pyrimidine catabolism: 1, 1
- Respiratory chain: 1, 2
- Galactose metabolism: 1, 0
- Glycine, serine and threonine metabolism: 1, 0
- One carbon pool by folate: 1, 2
- Putative Transporters: 1, 1
- Glycerolipid metabolism: 1, 0
- Glyoxylate Metabolism: 1, 1
- Fatty acid elongation: 1, 2
- Fructose and mannose metabolism: 1, 1
- Nicotinate and nicotinamide metabolism: 1, 1
- Nitrate Reduction Pathway: 1, 0
- Phenylalanine metabolism: 1, 0
- Raffinose Metabolism: 1, 1
- Glyoxylate and dicarboxylate metabolism: 1, 0
- Oxidoreduction of electron transfer metabolites: 1, 0
- FUM transport: 1, 2
- SUC transport: 1, 0
- Sulfur metabolism: 1, 0
- Lipopolysaccharide biosynthesis: 1, 1
- Cofactor and Prosthetic Group Metabolism: 1, 7
- Thiamine metabolism: 1, 0
- Aminosugar metabolism: 1, 2
- Aromatic Compounds Degradation, Toluene Pathway: 1, 0

Biomass reaction Biomass reaction: 0.000215957 10-Formyltetrahydrofolate + 0.497466 L-Alanine + 0.000215957 S-Adenosyl-L-methionine + 0.286451 L-Arginine + 0.233442 L-Asparagine + 0.233442 L-Aspartate + 52.4155 ATP + 0.00504062 Calcium + 0.00504062 Chloride + 0.000557809 Coenzyme A + 9.68419e-05 Co2+ + 0.129292 CTP + 0.000686609 Cu2+ + 0.0886878 L-Cysteine + 0.0253397 DATP + 0.0261638 DCTP + 0.0261638 DGTP + 0.0253397 DTTP + 0.000215957 Flavin adenine dinucleotide oxidized + 0.00650293 Fe2+ + 0.00756142 Fe3+ + 0.254849 L-Glutamine + 0.254849 L-Glutamate + 0.59329 Glycine + 0.208303 GTP + 47.0666 H2O + 0.0917461 L-Histidine + 0.281354 L-Isoleucine + 0.189029 Potassium + 0.436303 L-Leucine + 0.332324 L-Lysine + 0.148832 L-Methionine + 0.00840103 Magnesium + 0.000215957 5,10-Methylenetetrahydrofolate + 0.000669178 Mn2+ + 9.68419e-05 Menaquinol 8 + 0.00177318 Nicotinamide adenine dinucleotide + 0.000432883 Nicotinamide adenine dinucleotide phosphate + 0.179414 L-Phenylalanine + 0.214074 L-Proline + 0.000215957 Pyridoxal 5'-phosphate + 0.000215957 Riboflavin + 0.208977 L-Serine + 0.004201 Sulfate + 0.000215957 5,6,7,8-Tetrahydrofolate + 0.000215957 Thiamine diphosphate + 0.245675 L-Threonine + 0.0550478 L-Tryptophan + 0.133541 L-Tyrosine + 0.0968419 Undecaprenyl-diphospho-N-acetylmuramoyl-(N-acetylglucosamine)-L-ala-D-glu-meso-2,6-diaminopimeloyl-D-ala-D-ala + 0.139553 UTP + 0.409798 L-Valine + 0.000330231 Zinc => 52.2462 ADP + 52.2462 H+ + 52.242 Phosphate + 0.749462 Diphosphate